bin15.mdl (vicru93/Community-scale-metabolic-modelling-in-AD): Purine metabolism
Organism: an organism or community that the file does not name
43 reactions and 52 genes.
The model file names no subsystems; reactions are grouped by the subsystem or pathway that their identifiers have in BiGG, VMH, KEGG or MetaCyc, so a group may be only a fragment of its pathway.

reaction | equation | compartment | EC | gene rule | PMID
rxn01962_c0: XTP pyrophosphohydrolase | H2O + XTP → PPi + 2 H+ + XMP | cytosol | 3.6.1.19, 3.6.1.66, 3.6.1.- | bin15_SPAdes_re-assembly_contigs.fa_assembly.RAST.CDS.1695 | -
rxn00834_c0: IMP:NAD+ oxidoreductase | H2O + NAD + IMP ⇌ NADH + H+ + XMP | cytosol | 1.1.1.205 | bin15_SPAdes_re-assembly_contigs.fa_assembly.RAST.CDS.1305 and bin15_SPAdes_re-assembly_contigs.fa_assembly.RAST.CDS.288 and bin15_SPAdes_re-assembly_contigs.fa_assembly.RAST.CDS.1305_mRNA | -
rxn00916_c0: Xanthosine-5'-phosphate:ammonia ligase (AMP-forming) | ATP + NH3 + XMP → GMP + PPi + AMP + 3 H+ | cytosol | 6.3.4.1, 6.3.5.2 | - | -
rxn00239_c0: ATP:GMP phosphotransferase | ATP + H+ + GMP → ADP + GDP | cytosol | 2.7.4.8 | - | -
rxn00242_c0: guanosine-3',5'-bis(diphosphate) 3'-diphosphohydrolase | H2O + Guanosine 3',5'-bis(diphosphate) → PPi + GDP | cytosol | 3.1.7.2 | bin15_SPAdes_re-assembly_contigs.fa_assembly.RAST.CDS.823 | -
rxn00514_c0: Inosine 5'-triphosphate pyrophosphohydrolase | H2O + ITP → PPi + 2 H+ + IMP | cytosol | 3.6.1.19, 3.6.1.8, 3.6.1.- | bin15_SPAdes_re-assembly_contigs.fa_assembly.RAST.CDS.1695 | -
rxn00832_c0: IMP 1,2-hydrolase (decyclizing) | H2O + IMP ⇌ FAICAR | cytosol | 3.5.4.10, 2.1.2.3 | bin15_SPAdes_re-assembly_contigs.fa_assembly.RAST.CDS.182 | -
rxn03137_c0: 10-Formyltetrahydrofolate:5'-phosphoribosyl-5-amino-4-imidazolecarboxamide formyltransferase | 10-Formyltetrahydrofolate + AICAR ⇌ Tetrahydrofolate + FAICAR | cytosol | 2.1.2.3 | bin15_SPAdes_re-assembly_contigs.fa_assembly.RAST.CDS.182 | -
rxn00097_c0: ATP:AMP phosphotransferase | ATP + AMP + H+ ⇌ 2 ADP | cytosol | 2.7.4.3 | bin15_SPAdes_re-assembly_contigs.fa_assembly.RAST.CDS.243_mRNA and bin15_SPAdes_re-assembly_contigs.fa_assembly.RAST.CDS.1911 and bin15_SPAdes_re-assembly_contigs.fa_assembly.RAST.CDS.1911_mRNA and bin15_SPAdes_re-assembly_contigs.fa_assembly.RAST.CDS.243 | -
rxn00926_c0: Adenine aminohydrolase | H2O + H+ + Adenine → NH3 + HYXN | cytosol | 3.5.4.2 | bin15_SPAdes_re-assembly_contigs.fa_assembly.RAST.CDS.2222 and bin15_SPAdes_re-assembly_contigs.fa_assembly.RAST.CDS.2222_mRNA | -
rxn01297_c0: hypoxanthine:NAD+ oxidoreductase | H2O + NAD + HYXN ⇌ NADH + H+ + XAN | cytosol | 1.17.1.4 | bin15_SPAdes_re-assembly_contigs.fa_assembly.RAST.CDS.2279_mRNA and bin15_SPAdes_re-assembly_contigs.fa_assembly.RAST.CDS.1419 and bin15_SPAdes_re-assembly_contigs.fa_assembly.RAST.CDS.2279 and bin15_SPAdes_re-assembly_contigs.fa_assembly.RAST.CDS.1419_mRNA | -
rxn01522_c0: xanthine:NAD+ oxidoreductase | H2O + NAD + XAN → NADH + H+ + Urate | cytosol | 1.1.1.204, 1.17.1.4 | bin15_SPAdes_re-assembly_contigs.fa_assembly.RAST.CDS.2279_mRNA and bin15_SPAdes_re-assembly_contigs.fa_assembly.RAST.CDS.1419 and bin15_SPAdes_re-assembly_contigs.fa_assembly.RAST.CDS.2279 and bin15_SPAdes_re-assembly_contigs.fa_assembly.RAST.CDS.1419_mRNA | -
rxn01545_c0: Xanthosine ribohydrolase | H2O + Xanthosine ⇌ D-Ribose + XAN | cytosol | 3.2.2.1, 3.2.2.8 | bin15_SPAdes_re-assembly_contigs.fa_assembly.RAST.CDS.1811 and bin15_SPAdes_re-assembly_contigs.fa_assembly.RAST.CDS.1811_mRNA | -
rxn01299_c0: Inosine ribohydrolase | H2O + Inosine ⇌ D-Ribose + HYXN | cytosol | 3.2.2.1, 3.2.2.2, 3.2.2.8 | bin15_SPAdes_re-assembly_contigs.fa_assembly.RAST.CDS.1811 and bin15_SPAdes_re-assembly_contigs.fa_assembly.RAST.CDS.1811_mRNA | -
rxn01226_c0: Guanosine ribohydrolase | H2O + Guanosine ⇌ D-Ribose + Guanine | cytosol | 3.2.2.1, 3.2.2.8 | bin15_SPAdes_re-assembly_contigs.fa_assembly.RAST.CDS.1811 and bin15_SPAdes_re-assembly_contigs.fa_assembly.RAST.CDS.1811_mRNA | -
rxn05234_c0: 2'-Deoxyguanosine 5'-triphosphate:oxydized-thioredoxin 2'-oxidoreductase | GTP + trdrd → H2O + dGTP + trdox | cytosol | 1.17.4.2 | bin15_SPAdes_re-assembly_contigs.fa_assembly.RAST.CDS.1881_mRNA and bin15_SPAdes_re-assembly_contigs.fa_assembly.RAST.CDS.1881 | -
rxn01354_c0: dGTP:pyruvate 2-O-phosphotransferase | Pyruvate + dGTP ⇌ Phosphoenolpyruvate + H+ + dGDP | cytosol | 2.7.1.40 | bin15_SPAdes_re-assembly_contigs.fa_assembly.RAST.CDS.2358_mRNA and bin15_SPAdes_re-assembly_contigs.fa_assembly.RAST.CDS.2358 | -
rxn00840_c0: dATP:pyruvate 2-O-phosphotransferase | Pyruvate + dATP ⇌ Phosphoenolpyruvate + H+ + dADP | cytosol | 2.7.1.40 | bin15_SPAdes_re-assembly_contigs.fa_assembly.RAST.CDS.2358_mRNA and bin15_SPAdes_re-assembly_contigs.fa_assembly.RAST.CDS.2358 | -
rxn01127_c0: ATP:dAMP phosphotransferase | ATP + H+ + dAMP ⇌ ADP + dADP | cytosol | 2.7.4.11, 2.7.4.3 | bin15_SPAdes_re-assembly_contigs.fa_assembly.RAST.CDS.243_mRNA and bin15_SPAdes_re-assembly_contigs.fa_assembly.RAST.CDS.1911 and bin15_SPAdes_re-assembly_contigs.fa_assembly.RAST.CDS.1911_mRNA and bin15_SPAdes_re-assembly_contigs.fa_assembly.RAST.CDS.243 | -
rxn00790_c0: 5-phosphoribosylamine:diphosphate phospho-alpha-D-ribosyltransferase (glutamate-amidating) | H2O + L-Glutamine + PRPP → PPi + L-Glutamate + H+ + 5-Phosphoribosylamine | cytosol | 2.4.2.14 | bin15_SPAdes_re-assembly_contigs.fa_assembly.RAST.CDS.890_mRNA and bin15_SPAdes_re-assembly_contigs.fa_assembly.RAST.CDS.890 | -
rxn02895_c0: 5-Phospho-D-ribosylamine:glycine ligase (ADP-forming) | ATP + Glycine + 5-Phosphoribosylamine → ADP + Phosphate + H+ + GAR | cytosol | 6.3.4.13 | bin15_SPAdes_re-assembly_contigs.fa_assembly.RAST.CDS.181 and bin15_SPAdes_re-assembly_contigs.fa_assembly.RAST.CDS.1456 and bin15_SPAdes_re-assembly_contigs.fa_assembly.RAST.CDS.1456_mRNA and bin15_SPAdes_re-assembly_contigs.fa_assembly.RAST.CDS.181_mRNA | -
rxn05115_c0: 5-carboxyamino-1-(5-phospho-D-ribosyl)imidazole carboxymutase | 5-phosphoribosyl-5-carboxyaminoimidazole ⇌ 5'-Phosphoribosyl-4-carboxy-5-aminoimidazole | cytosol | 5.4.99.18 | bin15_SPAdes_re-assembly_contigs.fa_assembly.RAST.CDS.889 and bin15_SPAdes_re-assembly_contigs.fa_assembly.RAST.CDS.889_mRNA | -
rxn03147_c0: 1-(5-Phosphoribosyl)-5-amino-4-carboxyimidazole:L-aspartate ligase (ADP-forming) | ATP + L-Aspartate + 5'-Phosphoribosyl-4-carboxy-5-aminoimidazole → ADP + Phosphate + H+ + SAICAR | cytosol | 6.3.2.6 | bin15_SPAdes_re-assembly_contigs.fa_assembly.RAST.CDS.2487_mRNA and bin15_SPAdes_re-assembly_contigs.fa_assembly.RAST.CDS.2487 | -
rxn05231_c0: 2'-Deoxyadenosine 5'-diphosphate:oxidized-thioredoxin 2'-oxidoreductase | ADP + trdrd → H2O + dADP + trdox | cytosol | 1.17.4.1 | (bin15_SPAdes_re-assembly_contigs.fa_assembly.RAST.CDS.2042 and bin15_SPAdes_re-assembly_contigs.fa_assembly.RAST.CDS.2041_mRNA and bin15_SPAdes_re-assembly_contigs.fa_assembly.RAST.CDS.2042_mRNA and bin15_SPAdes_re-assembly_contigs.fa_assembly.RAST.CDS.2041) or (bin15_SPAdes_re-assembly_contigs.fa_assembly.RAST.CDS.2040 and bin15_SPAdes_re-assembly_contigs.fa_assembly.RAST.CDS.2040_mRNA) | -
rxn00379_c0: ATP:sulfate adenylyltransferase | ATP + Sulfate ⇌ PPi + APS | cytosol | 2.7.7.4 | bin15_SPAdes_re-assembly_contigs.fa_assembly.RAST.CDS.1992_mRNA and bin15_SPAdes_re-assembly_contigs.fa_assembly.RAST.CDS.1993 and bin15_SPAdes_re-assembly_contigs.fa_assembly.RAST.CDS.1992 | -
rxn00361_c0: ATP:adenylylsulfate 3'-phosphotransferase | ATP + APS → ADP + 3-phosphoadenylylsulfate + H+ | cytosol | 2.7.1.25 | bin15_SPAdes_re-assembly_contigs.fa_assembly.RAST.CDS.1993 or bin15_SPAdes_re-assembly_contigs.fa_assembly.RAST.CDS.1993 | -
rxn00304_c0: GTP:pyruvate 2-O-phosphotransferase | Pyruvate + GTP → GDP + Phosphoenolpyruvate + H+ | cytosol | 2.7.1.40 | bin15_SPAdes_re-assembly_contigs.fa_assembly.RAST.CDS.2358_mRNA and bin15_SPAdes_re-assembly_contigs.fa_assembly.RAST.CDS.2358 | -
rxn00303_c0: ATP:GTP 3'-diphosphotransferase | ATP + GTP → AMP + 2 H+ + Guanosine 5'-triphosphate,3'-diphosphate | cytosol | 2.7.6.5 | bin15_SPAdes_re-assembly_contigs.fa_assembly.RAST.CDS.823 | -
rxn00241_c0: GTP phosphohydrolase (vesicle-releasing) | H2O + GTP → Phosphate + GDP + H+ | cytosol | 3.6.5.2, 3.6.5.5, 3.6.5.1, 3.6.1.5, 3.6.5.3, 3.6.5.6, 3.6.1.15, 3.6.5.4 | bin15_SPAdes_re-assembly_contigs.fa_assembly.RAST.CDS.2329 and bin15_SPAdes_re-assembly_contigs.fa_assembly.RAST.CDS.2329_mRNA | -
rxn03084_c0: 5'-Phosphoribosylformylglycinamide:L-glutamine amido-ligase (ADP-forming) | H2O + ATP + L-Glutamine + N-Formyl-GAR → ADP + Phosphate + L-Glutamate + H+ + 5'-Phosphoribosylformylglycinamidine | cytosol | 6.3.5.3 | bin15_SPAdes_re-assembly_contigs.fa_assembly.RAST.CDS.1043 | -
rxn02937_c0: 2-(Formamido)-N1-(5-phosphoribosyl)acetamidine cyclo-ligase (ADP-forming) | ATP + 5'-Phosphoribosylformylglycinamidine → ADP + Phosphate + H+ + AIR | cytosol | 6.3.3.1 | bin15_SPAdes_re-assembly_contigs.fa_assembly.RAST.CDS.891 and bin15_SPAdes_re-assembly_contigs.fa_assembly.RAST.CDS.891_mRNA | -
rxn05233_c0: 2'-Deoxyguanosine 5'-diphosphate:oxidized-thioredoxin 2'-oxidoreductase | GDP + trdrd → H2O + dGDP + trdox | cytosol | 1.17.4.1 | bin15_SPAdes_re-assembly_contigs.fa_assembly.RAST.CDS.2040_mRNA and bin15_SPAdes_re-assembly_contigs.fa_assembly.RAST.CDS.2040 and bin15_SPAdes_re-assembly_contigs.fa_assembly.RAST.CDS.2042_mRNA and bin15_SPAdes_re-assembly_contigs.fa_assembly.RAST.CDS.2041 and bin15_SPAdes_re-assembly_contigs.fa_assembly.RAST.CDS.2042 and bin15_SPAdes_re-assembly_contigs.fa_assembly.RAST.CDS.2041_mRNA | -
rxn00114_c0: ATP:carbamate phosphotransferase | ATP + CO2 + NH3 ⇌ ADP + 2 H+ + Carbamoylphosphate | cytosol | 2.7.2.2 | bin15_SPAdes_re-assembly_contigs.fa_assembly.RAST.CDS.1608 and bin15_SPAdes_re-assembly_contigs.fa_assembly.RAST.CDS.1608_mRNA | -
rxn02518_c0: 2'-Deoxyinosine-5'-triphosphate pyrophosphohydrolase | H2O + dITP → PPi + 2 H+ + dIMP | cytosol | 3.6.1.19, 3.6.1.- | bin15_SPAdes_re-assembly_contigs.fa_assembly.RAST.CDS.1695 | -
rxn01858_c0: Deoxyadenosine aminohydrolase | H2O + H+ + Deoxyadenosine → NH3 + Deoxyinosine | cytosol | 3.5.4.4 | bin15_SPAdes_re-assembly_contigs.fa_assembly.RAST.CDS.2377 and bin15_SPAdes_re-assembly_contigs.fa_assembly.RAST.CDS.2377_mRNA | -
rxn01137_c0: Adenosine aminohydrolase | H2O + H+ + Adenosine → NH3 + Inosine | cytosol | 3.5.4.4 | bin15_SPAdes_re-assembly_contigs.fa_assembly.RAST.CDS.2377 and bin15_SPAdes_re-assembly_contigs.fa_assembly.RAST.CDS.2377_mRNA | -
rxn05232_c0: 2'-Deoxyadenosine 5'-triphosphate:oxydized-thioredoxin 2'-oxidoreductase | ATP + trdrd → H2O + dATP + trdox | cytosol | 1.17.4.2 | bin15_SPAdes_re-assembly_contigs.fa_assembly.RAST.CDS.1881_mRNA and bin15_SPAdes_re-assembly_contigs.fa_assembly.RAST.CDS.1881 | -
rxn15334_c0: (S)(+)-Allantoin amidohydrolase | H2O + (S)-(+)-allantoin → H+ + Allantoate | cytosol | 3.5.2.5 | bin15_SPAdes_re-assembly_contigs.fa_assembly.RAST.CDS.1122_mRNA and bin15_SPAdes_re-assembly_contigs.fa_assembly.RAST.CDS.1122 | -
rxn04457_c0: rxn04457 | 5-Hydroxy-2-oxo-4-ureido-2,5-dihydro-1H-imidazole-5-carboxylate → CO2 + (R)-Allantoin | cytosol | - | - | -
rxn00062_c0: ATP hydrolysis | ATP + H2O → ADP + Phosphate + H+ | cytosol | 3.6.3.33, 3.6.4.4, 3.6.3.14, 3.6.3.29, 3.6.3.23, 3.6.3.24, 3.6.4.11, 3.6.3.40, 3.6.3.51, 3.6.4.6, 3.6.3.11, 3.6.3.35, 3.6.3.19, 3.6.3.46, 3.6.3.7, 3.6.3.26, 3.6.3.5, 3.6.4.9, 3.6.3.27, 3.6.3.28, 3.6.4.7, 3.6.3.22, 3.6.3.38, 3.6.3.2, 3.6.4.1, 3.6.4.8, 3.6.1.3, 3.6.3.4, 3.6.3.16, 3.6.3.12, 3.6.3.31, 3.6.3.42, 3.6.3.1, 3.6.3.50, 3.6.3.54, 3.6.3.48, 3.6.3.8, 3.6.3.43, 3.6.4.12, 3.6.3.52, 3.6.3.15, 3.6.1.5, 3.6.3.25, 3.6.3.3, 3.6.3.37, 3.6.3.47, 3.6.3.55, 3.6.4.13, 3.6.1.15, 3.6.3.41, 3.6.3.49, 3.6.4.10, 3.6.3.36, 3.6.3.44, 3.6.3.34, 3.6.3.9, 3.6.3.17, 3.6.4.2, 3.6.3.18, 3.6.3.30, 3.6.3.53, 3.6.1.8, 3.6.3.20, 3.6.4.3, 3.6.3.32, 3.6.3.6, 3.6.4.5, 3.6.3.39, 3.6.3.21, 3.6.3.10 | - | -
rxn00131_c0: AMP phosphoribohydrolase | ribose-5-phosphate + Adenine → H2O + AMP | cytosol | 3.2.2.4 | - | -
rxn00237_c0: ATP:GDP phosphotransferase | ATP + GDP → ADP + GTP | cytosol | 2.7.4.6 | - | -
rxn00134_c0: ATP:adenosine 5'-phosphotransferase | ATP + Adenosine → ADP + AMP + H+ | cytosol | 2.7.1.74, 2.7.1.20 | - | -